Integrated stress response (ISR) signaling pathway - Chlamydia trachomatis A/363
KEGG pathway ctrq04156
Organism: Chlamydia trachomatis A/363 (Prokaryotes > Bacteria > Chlamydiota > Chlamydia)
The steps and any description are KEGG's general ones. This genome's genes are matched to them by orthology.
Class: Cellular Processes > Cell growth and death

Genes:
  A363_00221: tRNA-Met [K14230]
  A363_00222: tRNA-Met [K14230]
  A363_00347: tRNA-Met [K14230]
  A363_00424: molecular chaperone DnaK [K04043]
  A363_00114: chaperonin GroEL [K04077; EC 5.6.1.7]
